L_acidophilus_La_14 (BioSystemsUM/lab_models): Glycerophospholipid metabolism
Organism: an organism or community that the file does not name
5 reactions and 6 genes.
The model file names no subsystems; reactions are grouped by the subsystem or pathway that their identifiers have in BiGG, VMH, KEGG or MetaCyc, so a group may be only a fragment of its pathway.

- Dihydroxyacetone phosphate + H+ + NADH → Glycerol 3-phosphate + NAD+ in the cytoplasm. Glycerol 3 phosphate dehydrogenase NAD (EC 1.1.1.8, 1.1.1.94), encoded by LA14_0705.
- Sn-Glycero-3-phosphocholine + H2O → Choline + Glycerol 3-phosphate + H+ in the cytoplasm. Glycerophosphodiester phosphodiesterase (Glycerophosphocholine) (EC 3.1.4.2, 3.1.4.46), encoded by LA14_0428 or LA14_0525 or LA14_0102.
- ATP + Glycerol → ADP + Glycerol 3-phosphate + H+ in the cytoplasm. Glycerol kinase (EC 2.7.1.30), encoded by LA14_1486 or LA14_1870.
- Sn-Glycero-3-phosphoethanolamine + H2O → Ethanolamine + Glycerol 3-phosphate + H+ in the cytoplasm. Glycerophosphodiester phosphodiesterase (Glycerophosphoethanolamine) (EC 3.1.4.2, 3.1.4.46), encoded by LA14_0525 or LA14_0102 or LA14_0428.
- Dihydroxyacetone phosphate + H+ + NADPH → Glycerol 3-phosphate + NADP+ in the cytoplasm. Glycerol-3-phosphate dehydrogenase [NAD(P)] (EC 1.1.1.94), encoded by LA14_0705.

Genes: LA14_0705, LA14_0428, LA14_0525, LA14_0102, LA14_1486, LA14_1870